Glycolysis / Gluconeogenesis in Chlamydia trachomatis serovar E (strain E/11023)
Subsystem of Path2Models BMID000000142764, a genome-scale metabolic model of Chlamydia trachomatis serovar E (strain E/11023). It holds 27 reactions and 32 genes.
The model assigns no subsystems; reactions are grouped by the KEGG pathway of their KEGG reaction, so a group may be only a fragment of its pathway. Arrows are two-way because the pipeline did not curate directions.

1. D-fructose-1,6-bisphosphate D-glyceraldehyde-3-phosphate-lyase (glycerone-phosphate-forming) (MNXR2184_i), EC 4.1.2.13
   D-fructofuranose 1,6-bisphosphate(4-) ⇌ D-glyceraldehyde 3-phosphate + glycerone phosphate  (intracellular)
   Genes: E11023_01105 or MetaCyc_GJU4_226_MONOMER

2. D-glyceraldehyde-3-phosphate:NAD+ oxidoreductase (phosphorylating) (MNXR2549_i), EC 1.2.1.12, 1.2.1.13, 1.2.1.59
   H(+) + NADH(2-) + 3-phosphonato-D-glyceroyl phosphate(4-) ⇌ D-glyceraldehyde 3-phosphate + NAD(+) + phosphate  (intracellular)
   Genes: E11023_02665

3. D-glyceraldehyde-3-phosphate aldose-ketose-isomerase (MNXR5115_i), EC 5.3.1.1
   glycerone phosphate ⇌ D-glyceraldehyde 3-phosphate  (intracellular)
   Genes: E11023_01705 or MetaCyc_GJU4_346_MONOMER

4. D-glyceraldehyde-3-phosphate:NADP+ oxidoreductase (phosphorylating) (MNXR2550_i), EC 1.2.1.13, 1.2.1.59
   H(+) + 3-phosphonato-D-glyceroyl phosphate(4-) + NADPH ⇌ NADP(+) + D-glyceraldehyde 3-phosphate + phosphate  (intracellular)
   Genes: E11023_02665 or MetaCyc_GJU4_536_MONOMER

5. D-glyceraldehyde 3-phosphate:NADP+ oxidoreductase (MNXR6972_i), EC 1.2.1.9
   H2O + NADP(+) + D-glyceraldehyde 3-phosphate ⇌ 2 H(+) + 3-phospho-D-glycerate + NADPH  (intracellular)
   Genes: MetaCyc_GJU4_536_MONOMER

6. 2-Phospho-D-glycerate 2,3-phosphomutase (MNXR4195_i), EC 5.4.2.1, 5.4.2.4
   3-phospho-D-glycerate ⇌ 2-phospho-D-glycerate  (intracellular)
   Genes: E11023_03810 or MetaCyc_GJU4_763_MONOMER

7. 2-phospho-D-glycerate hydro-lyase (phosphoenolpyruvate-forming) (MNXR1898_i), EC 4.2.1.11
   H2O + phosphoenolpyruvate ⇌ 2-phospho-D-glycerate  (intracellular)
   Genes: E11023_03080 or MetaCyc_GJU4_618_MONOMER

8. ATP:3-phospho-D-glycerate 1-phosphotransferase (MNXR4189_i), EC 2.7.2.3
   3-phosphonato-D-glyceroyl phosphate(4-) + ADP ⇌ 3-phospho-D-glycerate + ATP  (intracellular)
   Genes: E11023_03655 or MetaCyc_GJU4_733_MONOMER

9. enzyme N6-(dihydrolipoyl)lysine:NAD+ oxidoreductase (MNXR60456_i), EC 1.8.1.4
   H(+) + NADH(2-) + Enzyme N6-(lipoyl)lysine ⇌ dihydrolipoylprotein + NAD(+)  (intracellular)
   Genes: E11023_02925 or E11023_00285 or E11023_00290 or E11023_02080 or E11023_01775 or E11023_01265 or E11023_01270 or E11023_01275

10. acetyl-CoA:enzyme N6-(dihydrolipoyl)lysine S-acetyltransferase (MNXR15075_i), EC 2.3.1.12
   dihydrolipoylprotein + acetyl-CoA(4-) ⇌ CoA + [Dihydrolipoyllysine-residue acetyltransferase] S-acetyldihydrolipoyllysine  (intracellular)
   Genes: E11023_01275 or E11023_01265 or E11023_01270 or E11023_02925

11. R03270 (MNXR59470_i), EC 1.2.4.1
   H(+) + [Dihydrolipoyllysine-residue acetyltransferase] S-acetyldihydrolipoyllysine + Thiamine diphosphate ⇌ 2-Hydroxyethyl-ThPP + Enzyme N6-(lipoyl)lysine  (intracellular)
   Genes: E11023_01265 or E11023_01270 or E11023_01275 or E11023_02925

12. pyruvate:thiamin diphosphate acetaldehydetransferase (decarboxylating) (MNXR59103_i), EC 1.2.4.1, 2.2.1.6, 4.1.1.1
   H(+) + H(+) + pyruvate + Thiamine diphosphate ⇌ CO(2) + 2-Hydroxyethyl-ThPP  (intracellular)
   Genes: E11023_01265 or E11023_01270 or E11023_01275 or E11023_02925 or MetaCyc_GJU4_259_MONOMER or MetaCyc_GJU4_260_MONOMER or MetaCyc_GJU4_261_MONOMER

13. GTP:oxaloacetate carboxy-lyase (adding GTP;phosphoenolpyruvate-forming) (MNXR55831_i), EC 4.1.1.32
   H(+) + oxaloacetate + GTP ⇌ CO(2) + GDP(2-) + phosphoenolpyruvate  (intracellular)
   Genes: E11023_03745 or MetaCyc_GJU4_751_MONOMER

14. ITP:oxaloacetate carboxy-lyase (adding ITP; phosphoenolpyruvate-forming) (MNXR57656_i), EC 4.1.1.32, 4.1.1.49
   H(+) + CO(2) + phosphoenolpyruvate + IDP ⇌ ITP(3-) + oxaloacetate  (intracellular)
   Genes: E11023_03745

15. ATP:oxaloacetate carboxy-lyase (transphosphorylating;phosphoenolpyruvate-forming) (MNXR4383_i), EC 4.1.1.49
   CO(2) + ADP + phosphoenolpyruvate ⇌ ATP + oxaloacetate  (intracellular)
   Genes: E11023_03745 or MetaCyc_GJU4_751_MONOMER

16. pyruvate:ferredoxin 2-oxidoreductase (CoA-acetylating) (MNXR56605_i), EC 1.2.7.-, 1.2.7.1
   H(+) + CO(2) + reduced ferredoxin + acetyl-CoA(4-) ⇌ CoA + oxidized ferredoxin + pyruvate  (intracellular)
   Genes: E11023_01265 or E11023_01270 or E11023_01275 or E11023_02925

17. ATP:pyruvate 2-O-phosphotransferase (MNXR4545_i), EC 2.7.1.40
   pyruvate + ATP ⇌ H(+) + ADP + phosphoenolpyruvate  (intracellular)
   Genes: E11023_01730 or E11023_02640 or MetaCyc_GJU4_351_MONOMER

18. (S)-Lactate:NAD+ oxidoreductase (MNXR3215_i), EC 1.1.1.27
   H(+) + NADH(2-) + pyruvate ⇌ (S)-lactate + NAD(+)  (intracellular)

19. ATP:D-fructose-6-phosphate 1-phosphotransferase (MNXR39694_i), EC 2.7.1.11
   H(+) + D-fructofuranose 1,6-bisphosphate(4-) + ADP ⇌ ATP + beta-D-fructofuranose 6-phosphate(2-)  (intracellular)
   Genes: E11023_01055

20. alpha-D-Glucose 6-phosphate ketol-isomerase (MNXR35757_i), EC 5.3.1.9
   beta-D-fructofuranose 6-phosphate(2-) ⇌ alpha-D-glucose 6-phosphate(2-)  (intracellular)
   Genes: E11023_01970 or MetaCyc_GJU4_399_MONOMER

21. alpha-D-Glucose 6-phosphate ketol-isomerase (MNXR6501_i), EC 5.1.3.15, 5.3.1.9
   alpha-D-glucose 6-phosphate(2-) ⇌ beta-D-glucose 6-phosphate(2-)  (intracellular)
   Genes: E11023_01970

22. D-glucose-6-phosphate aldose-ketose-isomerase (MNXR31472_i), EC 5.3.1.9
   beta-D-fructofuranose 6-phosphate(2-) ⇌ beta-D-glucose 6-phosphate(2-)  (intracellular)
   Genes: E11023_01970 or MetaCyc_GJU4_399_MONOMER

23. ATP:beta-D-glucose 6-phosphotransferase (MNXR5673_i), EC 2.7.1.1, 2.7.1.2
   H(+) + beta-D-glucose 6-phosphate(2-) + ADP ⇌ beta-D-glucose + ATP  (intracellular)

24. D-glucose 1-epimerase (MNXR6549_i), EC 5.1.3.3
   beta-D-glucose ⇌ alpha-D-glucose  (intracellular)

25. alpha-D-Glucose 1-phosphate 1,6-phosphomutase (MNXR34277_i), EC 5.4.2.10, 5.4.2.2, 5.4.2.5, 5.4.2.6, 5.4.2.8
   alpha-D-glucose 6-phosphate(2-) ⇌ alpha-D-glucose 1-phosphate(2-)  (intracellular)
   Genes: MetaCyc_GJU4_309_MONOMER

26. D-Fructose-1,6-bisphosphate 1-phosphohydrolase (MNXR39683_i), EC 3.1.3.11
   H2O + D-fructofuranose 1,6-bisphosphate(4-) ⇌ beta-D-fructofuranose 6-phosphate(2-) + phosphate  (intracellular)
   Genes: E11023_01055

27. ADP:D-fructose-6-phosphate 1-phosphotransferase (MNXR39702_i), EC 2.7.1.146
   H(+) + AMP + D-fructofuranose 1,6-bisphosphate(4-) ⇌ ADP + beta-D-fructofuranose 6-phosphate(2-)  (intracellular)
   Genes: E11023_01055

Genes: E11023_01105, MetaCyc_GJU4_226_MONOMER, E11023_01265, E11023_01270, E11023_01275, E11023_02925, MetaCyc_GJU4_259_MONOMER, MetaCyc_GJU4_260_MONOMER, MetaCyc_GJU4_261_MONOMER, E11023_01730, E11023_02640, MetaCyc_GJU4_351_MONOMER, E11023_03080, MetaCyc_GJU4_618_MONOMER, E11023_03810, MetaCyc_GJU4_763_MONOMER, E11023_02665, E11023_01705, MetaCyc_GJU4_346_MONOMER, E11023_01055, E11023_01970, MetaCyc_GJU4_399_MONOMER, E11023_00285, E11023_00290, E11023_02080, E11023_01775, E11023_03655, MetaCyc_GJU4_733_MONOMER, E11023_03745, MetaCyc_GJU4_751_MONOMER, MetaCyc_GJU4_536_MONOMER, MetaCyc_GJU4_309_MONOMER